Path2Models BMID000000142756: genome-scale metabolic model of Streptococcus suis D9
Generated automatically from KEGG and MetaCyc with the SuBliMinaL Toolbox for the Path2Models project (PMID 24180668). The file also holds 703 placeholder transport steps without genes, one for each metabolite, which are not listed.

The model has 689 reactions, 1349 metabolites and 398 genes. Metabolites by compartment: intracellular 659, extracellular 657, biomass 33.
The model assigns no subsystems; reactions are grouped by the KEGG pathway of their KEGG reaction, so a group may be only a fragment of its pathway. Arrows are two-way because the pipeline did not curate directions.

Subsystems (reactions, genes):
- Purine metabolism: 79, 51
- Pyrimidine metabolism: 68, 45
- Fatty acid biosynthesis: 42, 11
- Glycolysis / Gluconeogenesis: 41, 40
- Amino sugar and nucleotide sugar metabolism: 29, 41
- Galactose metabolism: 29, 24
- Pyruvate metabolism: 26, 25
- Cysteine and methionine metabolism: 25, 14
- Aminoacyl-tRNA biosynthesis: 24, 25
- Alanine, aspartate and glutamate metabolism: 23, 16
- One carbon pool by folate: 23, 11
- Arginine and proline metabolism: 23, 15
- Starch and sucrose metabolism: 21, 22
- Valine, leucine and isoleucine biosynthesis: 21, 10
- Phenylalanine, tyrosine and tryptophan biosynthesis: 21, 15
- Citrate cycle (TCA cycle): 20, 13
- Glycine, serine and threonine metabolism: 20, 20
- Pentose phosphate pathway: 19, 20
- Methane metabolism: 17, 25
- Carbon fixation pathways in prokaryotes: 17, 24
- Folate biosynthesis: 17, 7
- Fructose and mannose metabolism: 16, 25
- Carbon fixation in photosynthetic organisms: 15, 12
- Lysine biosynthesis: 15, 13
- Reactions with no subsystem: 14, 20
- Peptidoglycan biosynthesis: 14, 11
- Terpenoid backbone biosynthesis: 13, 11
- Glycerophospholipid metabolism: 13, 10
- Valine, leucine and isoleucine degradation: 12, 8
- Pantothenate and CoA biosynthesis: 12, 11
- Pentose and glucuronate interconversions: 11, 10
- Nicotinate and nicotinamide metabolism: 11, 7
- Glyoxylate and dicarboxylate metabolism: 10, 9
- Glycerolipid metabolism: 10, 12
- Selenocompound metabolism: 9, 7
- Butanoate metabolism: 8, 13
- Nitrogen metabolism: 8, 4
- Vitamin B6 metabolism: 8, 4
- Biotin metabolism: 8, 5
- Streptomycin biosynthesis: 7, 7
- Glutathione metabolism: 6, 6
- Ascorbate and aldarate metabolism: 6, 10
- Propanoate metabolism: 6, 10
- D-Glutamine and D-glutamate metabolism: 6, 5
- Phenylalanine metabolism: 6, 3
- Biosynthesis of unsaturated fatty acids: 5, 5
- Thiamine metabolism: 5, 5
- Inositol phosphate metabolism: 4, 2
- Sulfur metabolism: 4, 4
- C5-Branched dibasic acid metabolism: 4, 5
- Tyrosine metabolism: 4, 3
- Taurine and hypotaurine metabolism: 4, 4
- Polyketide sugar unit biosynthesis: 4, 4
- Porphyrin and chlorophyll metabolism: 4, 3
- Fatty acid degradation: 3, 3
- Benzoate degradation: 3, 3
- Ubiquinone and other terpenoid-quinone biosynthesis: 3, 2
- Cyanoamino acid metabolism: 3, 3
- Glucosinolate biosynthesis: 3, 2
- D-Alanine metabolism: 3, 4
- Riboflavin metabolism: 3, 1
- Glycosaminoglycan degradation: 3, 2
- Synthesis and degradation of ketone bodies: 2, 2
- Tryptophan metabolism: 2, 2
- Novobiocin biosynthesis: 2, 2
- Isoquinoline alkaloid biosynthesis: 2, 1
- Tropane, piperidine and pyridine alkaloid biosynthesis: 2, 1
- Styrene degradation: 2, 1
- Dioxin degradation: 2, 2
- Xylene degradation: 2, 2
- Phosphonate and phosphinate metabolism: 2, 2
- Arachidonic acid metabolism: 2, 1
- Chloroalkane and chloroalkene degradation: 2, 2
- Naphthalene degradation: 2, 2
- Aminobenzoate degradation: 2, 2
- Lipoic acid metabolism: 2, 1
- Glycosphingolipid biosynthesis - ganglio series: 2, 1
- Retinol metabolism: 2, 1
- Fatty acid elongation: 1, 1
- Lysine degradation: 1, 1
- Butirosin and neomycin biosynthesis: 1, 1
- Biosynthesis of vancomycin group antibiotics: 1, 1
- Tetracycline biosynthesis: 1, 4
- Aflatoxin biosynthesis: 1, 4
- Histidine metabolism: 1, 1
- Zeatin biosynthesis: 1, 1
- Biosynthesis of ansamycins: 1, 3

Biomass reaction BIOMASS_REACTION: glycine + L-tyrosine zwitterion + L-aspartate(1-) + L-lysinium(1+) + L-threonine zwitterion + L-isoleucine zwitterion + L-leucine zwitterion + L-valine zwitterion + L-argininium(1+) + L-asparagine zwitterion + glutamate(1-) + L-glutamine zwitterion + L-proline + L-histidine zwitterion + L-alanine zwitterion + L-serine + L-cysteine zwitterion + L-methionine zwitterion + L-phenylalanine + L-tryptophan zwitterion + AMP + GMP(3-) + CMP + UMP(2-) + dAMP + dGMP(2-) + dCMP(2-) + dTMP + glycogen + ATP => ADP + phosphate + biomass